Pathway: Novobiocin biosynthesis - Pseudomonas sp. Os17
KEGG pathway psos00401
Organism: Pseudomonas sp. Os17 (Prokaryotes > Bacteria > other Gammaproteobacteria > Pseudomonas)
Genes are placed on KEGG's reference pathway by orthology. The organism may not use every step.
Class: Metabolism > Biosynthesis of other secondary metabolites

[Reactions]
* L-Tyrosine <=> 3-(4-Hydroxyphenyl)pyruvate. L-Tyrosine + 2-Oxoglutarate <=> 3-(4-Hydroxyphenyl)pyruvate + L-Glutamate (R00734, EC 2.6.1.1, 2.6.1.57, 2.6.1.9). Catalysed by aspartate aminotransferase: POS17_2083; aspartate aminotransferase: POS17_1629; histidinol-phosphate aminotransferase: POS17_0936, hisC_2 (POS17_4387); aromatic-amino-acid transaminase: POS17_2015.
* Prephenate => 3-(4-Hydroxyphenyl)pyruvate. Prephenate + NAD+ <=> 3-(4-Hydroxyphenyl)pyruvate + CO2 + NADH + H+ (R01728, EC 1.3.1.12). Catalysed by cyclohexadieny/prephenate dehydrogenase / 3-phosphoshikimate 1-carboxyvinyltransferase: aroA (POS17_4386).
